Porphyrin metabolism - Candidatus Moranella endobia PCVAL
KEGG pathway meo00860
Organism: Candidatus Moranella endobia PCVAL (Prokaryotes > Bacteria > Enterobacteria > Moranella)
The steps and any description are KEGG's general ones. This genome's genes are matched to them by orthology.
Only part of this genome's gene assignments is listed here.
Class: Metabolism > Metabolism of cofactors and vitamins

[Siroheme biosynthesis, glutamyl-tRNA => siroheme (module M00846, partly present)]
1. L-Glutamyl-tRNA(Glu) => (S)-4-Amino-5-oxopentanoate. Reaction R04109.
2. (S)-4-Amino-5-oxopentanoate => 5-Aminolevulinate. Reaction R02272.
3. 5-Aminolevulinate => Porphobilinogen. Reaction R00036.
4. Porphobilinogen => Hydroxymethylbilane. 4 Porphobilinogen + H2O <=> Hydroxymethylbilane + 4 Ammonia (R00084, EC 2.5.1.61). Catalysed by hydroxymethylbilane synthase: hemC (MPC_334).
5. Hydroxymethylbilane => Uroporphyrinogen III. Hydroxymethylbilane <=> Uroporphyrinogen III + H2O (R03165, EC 4.2.1.75). Catalysed by uroporphyrinogen-III synthase: hemD (MPC_333).
6. Uroporphyrinogen III => Precorrin 2. 2 S-Adenosyl-L-methionine + Uroporphyrinogen III <=> 2 S-Adenosyl-L-homocysteine + Precorrin 2 (R03194, EC 2.1.1.107). Catalysed by uroporphyrin-III C-methyltransferase / precorrin-2 dehydrogenase / sirohydrochlorin ferrochelatase: cysG (MPC_027).
7. Precorrin 2 => Sirohydrochlorin. Precorrin 2 + NAD+ <=> Sirohydrochlorin + NADH + H+ (R03947, EC 1.3.1.76). Catalysed by uroporphyrin-III C-methyltransferase / precorrin-2 dehydrogenase / sirohydrochlorin ferrochelatase: cysG.
8. Sirohydrochlorin => Siroheme. Siroheme + 2 H+ <=> Fe2+ + Sirohydrochlorin (R02864, EC 4.99.1.4). Catalysed by uroporphyrin-III C-methyltransferase / precorrin-2 dehydrogenase / sirohydrochlorin ferrochelatase: cysG.

[Further reactions]
L-Glutamate => L-Glutamyl-tRNA(Glu). tRNA(Glu) + L-Glutamate + ATP <=> L-Glutamyl-tRNA(Glu) + Diphosphate + AMP (R05578, EC 6.1.1.17). Catalysed by glutamyl-tRNA synthetase: gltX (MPC_176).
